One subsystem of halo_metacycmodel_100 (Halo-GEM), a genome-scale metabolic model of an organism that the file does not name: 7 reactions and 7 genes.

1. anhydro-N-acetylmuramoyl-L-alanine amidase;1,6-anhydro-N-acetylmuramoyl-L-alanine amidase, EC 3.5.1.28
   GlcNAc-1,6-anhMurNAc-L-Ala-gamma-D-Glu-DAP-D-Ala + H2O => N-acetyl-beta-D-glucosamine-1,6-anhydro-N-acetyl-beta-D-muramate + L-alanyl-gamma-D-glutamyl-meso-2,6-diaminopimeloyl-D-alanine  (system)
   Genes: TD01GL003064

2. beta-N-acetylhexosaminidase;glcNAc-1,6-anhMurNAcaminidase, EC 3.2.1.52
   N-acetyl-beta-D-glucosamine-1,6-anhydro-N-acetyl-beta-D-muramate + H2O => 1,6-anhydro-N-acetyl-beta-muramate + N-acetyl-beta-D-glucosamine  (system)
   Genes: TD01GL001680

3. anhydro-N-acetylmuramic acid kinase, EC 2.7.1.170
   ATP + 1,6-anhydro-N-acetyl-beta-muramate + H2O => ADP + N-acetyl-D-muramate 6-phosphate + H+  (system)
   Genes: TD01GL000389

4. N-acetyl-beta-muramate 6-phosphate phosphatase, EC 3.1.3.105
   N-acetyl-D-muramate 6-phosphate + H2O => N-Acetylmuramate + phosphate  (system)
   Genes: TD01GL001870

5. N-acetyl-D-muramate 1-kinase, EC 2.7.1.221
   ATP + N-Acetylmuramate => ADP + N-acetyl-alpha-D-muramate 1-phosphate + H+  (system)
   Genes: TD01GL002917

6. N-acetyl-alpha-D-muramate 1-phosphate uridylyltransferase, EC 2.7.7.99
   N-acetyl-alpha-D-muramate 1-phosphate + H+ + UDP => phosphate + UDP-N-acetyl-alpha-D-muramate  (system)
   Genes: TD01GL002918

7. UDP-N-acetylmuramate--L-alanyl-gamma-D-glutamyl-meso-2,6-diaminoheptandioate ligase;UDP-N-acetylmuramate:L-alanyl-gamma-D-glutamyl-meso-diaminopimelate ligase, EC 6.3.2.45
   ATP + L-alanyl-gamma-D-glutamyl-meso-diaminopimelate + UDP-N-acetyl-alpha-D-muramate => ADP + H+ + phosphate + UDP-N-acetyl-alpha-D-muramoyl-L-alanyl-gamma-D-glutamyl-meso-2,6-diaminopimelate  (system)
   Genes: TD01GL001553

Genes: TD01GL001680, TD01GL003064, TD01GL000389, TD01GL001553, TD01GL002918, TD01GL002917, TD01GL001870

Subsystem: anhydromuropeptides recycling II